# Metabolic pathways - Jonesia denitrificans (part 4 of 6)
KEGG pathway jde01100
Organism: Jonesia denitrificans (Prokaryotes > Bacteria > Actinomycetota > Jonesia)
The steps and any description are KEGG's general ones. This genome's genes are matched to them by orthology.

Further reactions
- OPC4-CoA <=> trans-2-Enoyl-OPC4-CoA. OPC4-CoA + FAD <=> trans-2-Enoyl-OPC4-CoA + FADH2 (R07896, EC 1.3.3.6). Catalysed by acyl-CoA oxidase: Jden_2376.
- 3-Oxo-OPC4-CoA <=> (+)-7-Isojasmonic acid CoA. (+)-7-Isojasmonic acid CoA + Acetyl-CoA <=> CoA + 3-Oxo-OPC4-CoA (R07899, EC 2.3.1.16). Catalysed by acetyl-CoA acyltransferase: Jden_1394.
- Pyruvate <=> Oxaloacetate. ATP + Pyruvate + HCO3- <=> ADP + Orthophosphate + Oxaloacetate (R00344, EC 6.4.1.1). Catalysed by pyruvate carboxylase: Jden_1298.
- 2-Oxoglutarate <=> L-Glutamate. L-Glutamate + NADP+ + H2O <=> 2-Oxoglutarate + Ammonia + NADPH + H+ (R00248, EC 1.4.1.13, 1.4.1.4). Catalysed by glutamate dehydrogenase (NADP+): Jden_2359; glutamate synthase (NADPH) large chain: Jden_1219; glutamate synthase (NADPH) small chain: Jden_1220.
- D-Erythrose 4-phosphate + Glycerone phosphate <=> Sedoheptulose 1,7-bisphosphate. Sedoheptulose 1,7-bisphosphate <=> Glycerone phosphate + D-Erythrose 4-phosphate (R01829, EC 4.1.2.13). Catalysed by fructose-bisphosphate aldolase, class II: Jden_2420.
- 5'-Methylthioadenosine <=> S-Methyl-5-thio-D-ribose 1-phosphate. 5'-Methylthioadenosine + Orthophosphate <=> Adenine + S-Methyl-5-thio-D-ribose 1-phosphate (R01402, EC 2.4.2.28). Catalysed by purine-nucleoside/S-methyl-5'-thioadenosine phosphorylase / adenosine deaminase: Jden_1078.
- Geranylgeranyl diphosphate <=> Prephytoene diphosphate. 2 Geranylgeranyl diphosphate <=> Diphosphate + Prephytoene diphosphate (R02065, EC 2.5.1.32). Catalysed by 15-cis-phytoene synthase: Jden_0341.
- Prephytoene diphosphate <=> 15-cis-Phytoene. Prephytoene diphosphate <=> Diphosphate + 15-cis-Phytoene (R04218, EC 2.5.1.32). Catalysed by 15-cis-phytoene synthase: Jden_0341.
- Dolichyl phosphate D-mannose + [Protein]-L-serine <=> (Man)1 (Ser/Thr)1. Dolichyl phosphate D-mannose + [Protein]-L-serine <=> Dolichyl phosphate + G13027 (R07620, EC 2.4.1.109). Catalysed by dolichyl-phosphate-mannose-protein mannosyltransferase: Jden_1964.
- CTP + D-Ribitol 5-phosphate <=> CDP-ribitol. CTP + D-Ribitol 5-phosphate <=> Diphosphate + CDP-ribitol (R02921, EC 2.7.7.40). Catalysed by ribitol-5-phosphate 2-dehydrogenase (NADP+) / D-ribitol-5-phosphate cytidylyltransferase: Jden_1842.
- L-2-Aminoadipate <=> 2-Oxoadipate. L-2-Aminoadipate + 2-Oxoglutarate <=> 2-Oxoadipate + L-Glutamate (R01939, EC 2.6.1.39). Catalysed by 2-aminoadipate transaminase: Jden_2549.
- D-Glycerate <=> 2-Phospho-D-glycerate. D-Glycerate + ATP <=> 2-Phospho-D-glycerate + ADP (R08572, EC 2.7.1.165). Catalysed by glycerate 2-kinase: Jden_1457.
- 2-Phosphoglycolate <=> Glycolate. 2-Phosphoglycolate + H2O <=> Glycolate + Orthophosphate (R01334, EC 3.1.3.18). Catalysed by phosphoglycolate phosphatase: Jden_2445.
- Glyoxylate + L-Glutamate <=> 2-Oxoglutarate + Glycine. Glycine + 2-Oxoglutarate <=> Glyoxylate + L-Glutamate (R00372, EC 2.6.1.-). Catalysed by 2-aminoadipate transaminase: Jden_2549.
- Glyoxylate <=> Glycine. L-Alanine + Glyoxylate <=> Pyruvate + Glycine (R00369, EC 2.6.1.-). Catalysed by 2-aminoadipate transaminase: Jden_2549.
- Glycine <=> Ammonia. Glycine + Tetrahydrofolate + NAD+ <=> 5,10-Methylenetetrahydrofolate + Ammonia + CO2 + NADH + H+ (R01221, EC 1.4.1.27). Catalysed by dihydrolipoyl dehydrogenase: Jden_1475.
- Malonyl-[acp] methyl ester <=> 3-Ketoglutaryl-[acp] methyl ester. Malonyl-[acp] methyl ester + Malonyl-[acyl-carrier protein] <=> 3-Ketoglutaryl-[acp] methyl ester + CO2 + Acyl-carrier protein (R10115, EC 2.3.1.179). Catalysed by 3-oxoacyl-[acyl-carrier-protein] synthase II: Jden_1518.
- 3-Ketoglutaryl-[acp] methyl ester <=> 3-Hydroxyglutaryl-[acp] methyl ester. 3-Ketoglutaryl-[acp] methyl ester + NADPH + H+ <=> 3-Hydroxyglutaryl-[acp] methyl ester + NADP+ (R10116, EC 1.1.1.100). Catalysed by 3-oxoacyl-[acyl-carrier protein] reductase: Jden_2379.
- Glutaryl-[acp] methyl ester <=> 3-Ketopimeloyl-[acp] methyl ester. Glutaryl-[acp] methyl ester + Malonyl-[acyl-carrier protein] <=> 3-Ketopimeloyl-[acp] methyl ester + CO2 + Acyl-carrier protein (R10119, EC 2.3.1.179). Catalysed by 3-oxoacyl-[acyl-carrier-protein] synthase II: Jden_1518.
- 3-Ketopimeloyl-[acp] methyl ester <=> 3-Hydroxypimeloyl-[acp] methyl ester. 3-Ketopimeloyl-[acp] methyl ester + NADPH + H+ <=> 3-Hydroxypimeloyl-[acp] methyl ester + NADP+ (R10120, EC 1.1.1.100). Catalysed by 3-oxoacyl-[acyl-carrier protein] reductase: Jden_2379.
- 2-Methoxy-6-all-trans-polyprenyl-1,4-benzoquinol <=> 5-Methoxy-2-methyl-3-(all-trans-polyprenyl)benzene-1,4-diol. S-Adenosyl-L-methionine + 2-Methoxy-6-all-trans-polyprenyl-1,4-benzoquinol <=> S-Adenosyl-L-homocysteine + 5-Methoxy-2-methyl-3-(all-trans-polyprenyl)benzene-1,4-diol (R09737, EC 2.1.1.201). Catalysed by demethylmenaquinone methyltransferase / 2-methoxy-6-polyprenyl-1,4-benzoquinol methylase: Jden_0537.
- UDP-glucose <=> UDP-glucuronate. UDP-glucose + H2O + 2 NAD+ <=> UDP-glucuronate + 2 NADH + 2 H+ (R00286, EC 1.1.1.22). Catalysed by UDPglucose 6-dehydrogenase: Jden_0034.
- D-Xylulose <=> D-Xylulose 5-phosphate. ATP + D-Xylulose <=> ADP + D-Xylulose 5-phosphate (R01639, EC 2.7.1.17). Catalysed by xylulokinase: Jden_0467.
- trans-Cinnamate <=> cis-3-(3-Carboxyethenyl)-3,5-cyclohexadiene-1,2-diol. trans-Cinnamate + Oxygen + NADH + H+ <=> cis-3-(3-Carboxyethenyl)-3,5-cyclohexadiene-1,2-diol + NAD+ (R06783, EC 1.14.12.19). Catalysed by 3-phenylpropionate/trans-cinnamate dioxygenase ferredoxin reductase component: Jden_0679; 3-phenylpropionate/trans-cinnamate dioxygenase ferredoxin component: Jden_1142.
- 3-Oxoadipyl-CoA <=> Succinyl-CoA. Succinyl-CoA + Acetyl-CoA <=> CoA + 3-Oxoadipyl-CoA (R00829, EC 2.3.1.16). Catalysed by acetyl-CoA acyltransferase: Jden_1394.
- (Z)-But-2-ene-1,2,3-tricarboxylate <=> (2S,3R)-3-Hydroxybutane-1,2,3-tricarboxylate. (2S,3R)-3-Hydroxybutane-1,2,3-tricarboxylate <=> (Z)-But-2-ene-1,2,3-tricarboxylate + H2O (R04425, EC 4.2.1.99). Catalysed by aconitate hydratase A / 2-methylisocitrate dehydratase: Jden_1402.
- L-Leucine <=> 4-Methyl-2-oxopentanoate. L-Leucine + 2-Oxoglutarate <=> 4-Methyl-2-oxopentanoate + L-Glutamate (R01090, EC 2.6.1.42). Catalysed by branched-chain amino acid aminotransferase: Jden_1383, Jden_1703.
- 4-Methyl-2-oxopentanoate + Thiamin diphosphate <=> 3-Methyl-1-hydroxybutyl-ThPP + CO2 (R07601, EC 1.2.4.4). Catalysed by 2-oxoisovalerate dehydrogenase E1 component subunit alpha: Jden_2468; 2-oxoisovalerate dehydrogenase E1 component subunit beta: Jden_2467.
- 3-Methyl-1-hydroxybutyl-ThPP + Enzyme N6-(lipoyl)lysine <=> [Dihydrolipoyllysine-residue (2-methylpropanoyl)transferase] S-(3-methylbutanoyl)dihydrolipoyllysine + Thiamin diphosphate (R07602, EC 1.2.4.4). Catalysed by 2-oxoisovalerate dehydrogenase E1 component subunit alpha: Jden_2468; 2-oxoisovalerate dehydrogenase E1 component subunit beta: Jden_2467.
- [Dihydrolipoyllysine-residue (2-methylpropanoyl)transferase] S-(3-methylbutanoyl)dihydrolipoyllysine <=> 3-Methylbutanoyl-CoA + Enzyme N6-(dihydrolipoyl)lysine. 3-Methylbutanoyl-CoA + Enzyme N6-(dihydrolipoyl)lysine <=> CoA + [Dihydrolipoyllysine-residue (2-methylpropanoyl)transferase] S-(3-methylbutanoyl)dihydrolipoyllysine (R04097, EC 2.3.1.168). Catalysed by 2-oxoisovalerate dehydrogenase E2 component (dihydrolipoyl transacylase): Jden_2466.
- (6Z,9Z,12Z,15Z,18Z,21Z)-Tetracosahexaenoyl-CoA => (2E,6Z,9Z,12Z,15Z,18Z,21Z)-Tetracosaheptaenoyl-CoA. (6Z,9Z,12Z,15Z,18Z,21Z)-Tetracosahexaenoyl-CoA + Oxygen <=> (2E,6Z,9Z,12Z,15Z,18Z,21Z)-Tetracosaheptaenoyl-CoA + Hydrogen peroxide (R07934, EC 1.3.3.6). Catalysed by acyl-CoA oxidase: Jden_2376.
- (6Z,9Z,12Z,15Z,18Z)-Tetracosapentaenoyl-CoA => (2E,6Z,9Z,12Z,15Z,18Z)-Tetracosahexaenoyl-CoA. (6Z,9Z,12Z,15Z,18Z)-Tetracosapentaenoyl-CoA + Oxygen <=> (2E,6Z,9Z,12Z,15Z,18Z)-Tetracosahexaenoyl-CoA + Hydrogen peroxide (R07950, EC 1.3.3.6). Catalysed by acyl-CoA oxidase: Jden_2376.
- Anthraniloyl-CoA <=> 2-Methylquinolin-4-ol. Anthraniloyl-CoA + 2 Malonyl-CoA <=> 2-Methylquinolin-4-ol + 3 CO2 + 3 CoA (R12049, EC 2.3.1.-). Catalysed by acyl carrier protein: Jden_1517.
- Indoleglycerol phosphate <=> Indole. Indoleglycerol phosphate <=> Indole + D-Glyceraldehyde 3-phosphate (R02340, EC 4.2.1.20). Catalysed by tryptophan synthase alpha chain: Jden_1217; tryptophan synthase beta chain: Jden_1216.
- 7-Carboxy-7-carbaguanine <=> 7-Cyano-7-carbaguanine. 2 ATP + Ammonia + 7-Carboxy-7-carbaguanine <=> 2 AMP + 2 Diphosphate + 7-Cyano-7-carbaguanine (R09978, EC 6.3.4.20). Catalysed by 7-cyano-7-deazaguanine synthase: Jden_0093.
- Acetate <=> Acetyl-CoA. ATP + Acetate + CoA <=> AMP + Diphosphate + Acetyl-CoA (R00235, EC 6.2.1.1). Catalysed by acetyl-CoA synthetase: Jden_2230.
- 5,10-Methylenetetrahydrofolate <=> 5-Methyltetrahydrofolate. 5-Methyltetrahydrofolate + NAD+ <=> 5,10-Methylenetetrahydrofolate + NADH + H+ (R07168, EC 1.5.1.54). Catalysed by methylenetetrahydrofolate reductase (NADH): Jden_0190.
- 2-Oxo-3-hydroxy-4-phosphobutanoate <=> O-Phospho-4-hydroxy-L-threonine. O-Phospho-4-hydroxy-L-threonine + 2-Oxoglutarate <=> 2-Oxo-3-hydroxy-4-phosphobutanoate + L-Glutamate (R05085, EC 2.6.1.52). Catalysed by phosphoserine aminotransferase: Jden_1990.
- O-Phospho-L-serine <=> N-[(2S)-2-Amino-2-carboxyethyl]-L-glutamate. O-Phospho-L-serine + L-Glutamate <=> N-[(2S)-2-Amino-2-carboxyethyl]-L-glutamate + Orthophosphate (R11705, EC 2.5.1.140). Catalysed by N-(2-amino-2-carboxyethyl)-L-glutamate synthase: Jden_2538.
- Thiamin monophosphate <=> Thiamine. Thiamin monophosphate + H2O <=> Thiamine + Orthophosphate (R02135, EC 3.1.3.100). Catalysed by ribosome biogenesis GTPase / thiamine phosphate phosphatase: Jden_0231, Jden_1813.
- 2-trans,6-trans-Farnesal <=> Farnesoic acid. 2-trans,6-trans-Farnesal + NAD+ + H2O <=> Farnesoic acid + NADH + H+ (R08146, EC 1.2.1.3). Catalysed by aldehyde dehydrogenase (NAD+): Jden_1965.
- Coenzyme F420-0 <=> Coenzyme F420-1. Coenzyme F420-0 + GTP + L-Glutamate <=> Coenzyme F420-1 + GDP + Orthophosphate (R09399, EC 6.3.2.31). Catalysed by coenzyme F420-0:L-glutamate ligase / coenzyme F420-1:gamma-L-glutamate ligase: Jden_0964.
- Coenzyme F420-1 <=> Coenzyme F420. Coenzyme F420-1 + GTP + L-Glutamate <=> Coenzyme F420 + GDP + Orthophosphate (R09400, EC 6.3.2.34). Catalysed by coenzyme F420-0:L-glutamate ligase / coenzyme F420-1:gamma-L-glutamate ligase: Jden_0964.
- L-Threonine <=> 2-Oxobutanoate. L-Threonine <=> 2-Oxobutanoate + Ammonia (R00996, EC 4.3.1.19). Catalysed by threonine dehydratase: Jden_1894.
- (Gal)1 (GlcNAc)2 (S)1 <=> (Gal)1 (GlcNAc)1 (S)1. G13074 + H2O <=> G01391 + N-Acetyl-D-glucosamine (R07809, EC 3.2.1.52). Catalysed by hexosaminidase: Jden_0232.
- (Gal)1 (GlcNAc)2 (S)2 <=> (Gal)1 (GlcNAc)1 (S)1. G13073 + H2O <=> G01391 + N-Acetyl-D-glucosamine 6-sulfate (R07810, EC 3.2.1.52). Catalysed by hexosaminidase: Jden_0232.
- N-Acetyl-D-mannosamine 6-phosphate <=> N-Acetylneuraminate 9-phosphate. N-Acetylneuraminate 9-phosphate + Orthophosphate <=> N-Acetyl-D-mannosamine 6-phosphate + Phosphoenolpyruvate + H2O (R04435, EC 2.5.1.56). Catalysed by N-acetylneuraminate synthase: Jden_0843.
- Ammonia <=> L-Glutamine. ATP + L-Glutamate + Ammonia <=> ADP + Orthophosphate + L-Glutamine (R00253, EC 6.3.1.2). Catalysed by glutamine synthetase: Jden_1484, Jden_1487.
- Very-long-chain acyl-CoA <=> Very-long-chain alpha-carboxyacyl-CoA. ATP + Very-long-chain acyl-CoA + HCO3- <=> ADP + Orthophosphate + Very-long-chain alpha-carboxyacyl-CoA (R13256, EC 6.4.1.-). Catalysed by acetyl-CoA/propionyl-CoA/long-chain acyl-CoA carboxylase, biotin carboxylase, biotin carboxyl carrier protein: Jden_0845; propionyl-CoA/long-chain acyl-CoA carboxylase carboxyl transferase subunit: Jden_0850.
- (2R)-3-Sulfolactate <=> 3-Sulfopyruvate. (2R)-3-Sulfolactate + NAD+ <=> 3-Sulfopyruvate + NADH + H+ (R07136, EC 1.1.1.37). Catalysed by malate dehydrogenase: Jden_0688.
- Propanoyl-CoA <=> Propenoyl-CoA. Propanoyl-CoA + Oxygen <=> Propenoyl-CoA + Hydrogen peroxide (R12356, EC 1.3.3.6). Catalysed by acyl-CoA oxidase: Jden_2376.
- O-Phospho-L-homoserine <=> L-Threonine. O-Phospho-L-homoserine + H2O <=> L-Threonine + Orthophosphate (R01466, EC 4.2.3.1). Catalysed by threonine synthase: Jden_1789.
- L-Ribulose 5-phosphate <=> D-Xylulose 5-phosphate (R05850, EC 5.1.3.4). Catalysed by L-ribulose-5-phosphate 4-epimerase: Jden_0497.
- D-Galacturonate <=> D-Tagaturonate (R01983, EC 5.3.1.12). Catalysed by glucuronate isomerase: Jden_2405.
- 3-Aminopropanal <=> beta-Alanine. 3-Aminopropanal + NAD+ + H2O <=> beta-Alanine + NADH + H+ (R00904, EC 1.2.1.3). Catalysed by aldehyde dehydrogenase (NAD+): Jden_1965.
- dTDP-glucose <=> dTDP-4-oxo-6-deoxy-D-glucose. dTDP-glucose <=> dTDP-4-oxo-6-deoxy-D-glucose + H2O (R06513, EC 4.2.1.46). Catalysed by dTDP-glucose 4,6-dehydratase: Jden_1863.
- L-Glutamate + L-Cysteine <=> gamma-L-Glutamyl-L-cysteine. ATP + L-Glutamate + L-Cysteine <=> ADP + Orthophosphate + gamma-L-Glutamyl-L-cysteine (R00894, EC 6.3.2.2). Catalysed by glutamate---cysteine ligase / carboxylate-amine ligase: Jden_0633.
- Decaprenol phosphate + UDP-N-acetyl-D-glucosamine <=> GlcNAc-pyrophosphoryldecaprenol. UDP-N-acetyl-D-glucosamine + Decaprenol phosphate <=> UMP + GlcNAc-pyrophosphoryldecaprenol (R12075, EC 2.7.8.35). Catalysed by UDP-GlcNAc:undecaprenyl-phosphate/decaprenyl-phosphate GlcNAc-1-phosphate transferase: Jden_1782.
- 1D-myo-Inositol 3-phosphate <=> myo-Inositol. 1D-myo-Inositol 3-phosphate + H2O <=> myo-Inositol + Orthophosphate (R01187, EC 3.1.3.25). Catalysed by myo-inositol-1(or 4)-monophosphatase: Jden_1412.
- N4-Acetylaminobutanal <=> 4-Acetamidobutanoate. N4-Acetylaminobutanal + NAD+ + H2O <=> 4-Acetamidobutanoate + NADH + H+ (R05050, EC 1.2.1.3). Catalysed by aldehyde dehydrogenase (NAD+): Jden_1965.
- D-erythro-3-Methylmalate <=> 2-Oxobutanoate. 2-Oxobutanoate + CO2 + NADH + H+ <=> D-erythro-3-Methylmalate + NAD+ (R00994, EC 1.1.1.85). Catalysed by 3-isopropylmalate dehydrogenase: Jden_1704.
- Dihydrolipoylprotein <=> Lipoylprotein. Dihydrolipoylprotein + NAD+ <=> Lipoylprotein + NADH + H+ (R03815, EC 1.8.1.4). Catalysed by dihydrolipoyl dehydrogenase: Jden_1475.
- 1-Acyl-sn-glycerol 3-phosphate <=> Phosphatidate. Phosphatidate + CoA <=> 1-Acyl-sn-glycerol 3-phosphate + Acyl-CoA (R02241, EC 2.3.1.51). Catalysed by 1-acyl-sn-glycerol-3-phosphate acyltransferase: Jden_1439.
- 2,5-Dioxopentanoate <=> 2-Oxoglutarate. 2,5-Dioxopentanoate + NADP+ + H2O <=> 2-Oxoglutarate + NADPH + H+ (R00264, EC 1.2.1.3). Catalysed by aldehyde dehydrogenase (NAD+): Jden_1965.
- (S)-1-Pyrroline-5-carboxylate <=> L-Proline. L-Proline + NAD+ <=> (S)-1-Pyrroline-5-carboxylate + NADH + H+ (R01248, EC 1.5.1.2). Catalysed by pyrroline-5-carboxylate reductase: Jden_0968.
- Phosphatidate <=> CDP-diacylglycerol. CTP + Phosphatidate <=> Diphosphate + CDP-diacylglycerol (R01799, EC 2.7.7.41). Catalysed by phosphatidate cytidylyltransferase: Jden_1008.
- Fe-coproporphyrin III <=> Heme. Fe-coproporphyrin III + 2 S-Adenosyl-L-methionine <=> Heme + 2 CO2 + 2 5'-Deoxyadenosine + 2 L-Methionine (R12002, EC 1.3.98.6). Catalysed by AdoMet-dependent heme synthase: Jden_0047.
- L-Arogenate <=> L-Phenylalanine. L-Arogenate <=> L-Phenylalanine + H2O + CO2 (R00691, EC 4.2.1.51). Catalysed by prephenate dehydratase: Jden_0798.
- N-Acetyl-D-mannosamine <=> N-Acetylneuraminate. N-Acetylneuraminate + Orthophosphate <=> N-Acetyl-D-mannosamine + Phosphoenolpyruvate + H2O (R01804, EC 2.5.1.56). Catalysed by N-acetylneuraminate synthase: Jden_0843.
- Sphingosine 1-phosphate <=> Ethanolamine phosphate. Sphingosine 1-phosphate <=> Ethanolamine phosphate + Hexadecenal (R06516, EC 4.1.2.27). Catalysed by sphinganine-1-phosphate aldolase: Jden_1646.
- UDP-alpha-D-galactose <=> UDP-alpha-D-galactofuranose (R00505, EC 5.4.99.9). Catalysed by UDP-galactopyranose mutase: Jden_2533.
- Hexadecanoic acid <=> Palmitoyl-CoA. ATP + Hexadecanoic acid + CoA <=> AMP + Palmitoyl-CoA + Diphosphate (R01280, EC 6.2.1.3). Catalysed by long-chain-fatty-acid---CoA ligase: Jden_0962, Jden_1327, Jden_1442.
- Ubiquinone + NADH + H+ => Ubiquinol + NAD+. Ubiquinone + NADH + H+ + 4 H+ <=> Ubiquinol + NAD+ + 4 H+ (R11945, EC 7.1.1.2). Catalysed by NADH-quinone oxidoreductase subunit A: Jden_0539; NADH-quinone oxidoreductase subunit B: Jden_0540; NADH-quinone oxidoreductase subunit C: Jden_0541; NADH-quinone oxidoreductase subunit D: Jden_0542, subunit; NADH-quinone oxidoreductase subunit E: Jden_0543; NADH-quinone oxidoreductase subunit F: Jden_0544; NADH-quinone oxidoreductase subunit G: Jden_0545; NADH-quinone oxidoreductase subunit H: Jden_0546; NADH-quinone oxidoreductase subunit I: Jden_0547; NADH-quinone oxidoreductase subunit J: Jden_0548; NADH-quinone oxidoreductase subunit K: Jden_0549; NADH-quinone oxidoreductase subunit L: Jden_0550; NADH-quinone oxidoreductase subunit M: Jden_0551; NADH-quinone oxidoreductase subunit N: Jden_0552.
- D-Ribose 5-phosphate <=> 5-Phospho-alpha-D-ribose 1-diphosphate. ATP + D-Ribose 5-phosphate <=> AMP + 5-Phospho-alpha-D-ribose 1-diphosphate (R01049, EC 2.7.6.1). Catalysed by ribose-phosphate pyrophosphokinase: Jden_1942.
- D-Ribose 5-phosphate + D-Glyceraldehyde 3-phosphate + L-Glutamine <=> Pyridoxal phosphate. D-Ribose 5-phosphate + D-Glyceraldehyde 3-phosphate + L-Glutamine <=> Pyridoxal phosphate + L-Glutamate + 3 H2O + Orthophosphate (R10089, EC 4.3.3.6). Catalysed by pyridoxal 5'-phosphate synthase pdxS subunit: Jden_1600; pyridoxal 5'-phosphate synthase pdxT subunit: Jden_1601.
- 2-Oxoadipate <=> Glutaryl-CoA. 2-Oxoadipate + CoA + NAD+ <=> Glutaryl-CoA + CO2 + NADH + H+ (R01933, EC 1.2.1.-). Catalysed by dihydrolipoyl dehydrogenase: Jden_1475.
- Malonyl-[acyl-carrier protein] + Hexadecanoyl-[acp] <=> 3-Oxostearoyl-[acp]. Hexadecanoyl-[acp] + Malonyl-[acyl-carrier protein] <=> 3-Oxostearoyl-[acp] + Acyl-carrier protein + CO2 (R07762, EC 2.3.1.179). Catalysed by 3-oxoacyl-[acyl-carrier-protein] synthase II: Jden_1518.
- 3-Oxostearoyl-[acp] <=> (3R)-3-Hydroxyoctadecanoyl-[acyl-carrier protein]. 3-Oxostearoyl-[acp] + NADPH + H+ <=> (3R)-3-Hydroxyoctadecanoyl-[acyl-carrier protein] + NADP+ (R07763, EC 1.1.1.100). Catalysed by 3-oxoacyl-[acyl-carrier protein] reductase: Jden_2379.
- Octanoic acid <=> [Lipoyl-carrier protein E2]-N6-octanoyl-L-lysine. ATP + Octanoic acid + Lipoyl-carrier protein E2 <=> [Lipoyl-carrier protein E2]-N6-octanoyl-L-lysine + AMP + Diphosphate (R12429, EC 6.3.1.20). Catalysed by lipoate---protein ligase: Jden_1701.
- CoA <=> Acyl-carrier protein. CoA + Apo-[acyl-carrier protein] <=> Adenosine 3',5'-bisphosphate + Acyl-carrier protein (R01625, EC 2.7.8.7). Catalysed by holo-[acyl-carrier protein] synthase: Jden_0624.
- Propanoyl-CoA <=> Propanoyl phosphate. Propanoyl-CoA + Orthophosphate <=> Propanoyl phosphate + CoA (R00921, EC 2.3.1.8). Catalysed by phosphate acetyltransferase: Jden_0643.
- Propanoyl-CoA <=> 2-Methylacetoacetyl-CoA. Propanoyl-CoA + Acetyl-CoA <=> CoA + 2-Methylacetoacetyl-CoA (R00927, EC 2.3.1.16). Catalysed by acetyl-CoA acyltransferase: Jden_1394.
- Propanoyl-CoA <=> Enzyme N6-(S-propyldihydrolipoyl)lysine. Propanoyl-CoA + Enzyme N6-(dihydrolipoyl)lysine <=> CoA + Enzyme N6-(S-propyldihydrolipoyl)lysine (R10998, EC 2.3.1.168). Catalysed by 2-oxoisovalerate dehydrogenase E2 component (dihydrolipoyl transacylase): Jden_2466.
- Fumarate <=> L-Aspartate. L-Aspartate <=> Fumarate + Ammonia (R00490, EC 4.3.1.1). Catalysed by aspartate ammonia-lyase: Jden_1152.
- L-Glutamate <=> L-Glutamine. L-Glutamine + H2O <=> L-Glutamate + Ammonia (R00256, EC 3.5.1.2, 6.3.5.5). Catalysed by carbamoyl-phosphate synthase large subunit: Jden_1321; carbamoyl-phosphate synthase small subunit: Jden_1322; phosphoribosylformylglycinamidine synthase subunit PurQ / glutaminase: Jden_2410.
- L-Glutamate <=> D-Glutamate (R00260, EC 5.1.1.3). Catalysed by glutamate racemase: Jden_0885.
- 2-Oxoglutarate <=> L-Glutamate. 2 L-Glutamate + NADP+ <=> L-Glutamine + 2-Oxoglutarate + NADPH + H+ (R00114, EC 1.4.1.13). Catalysed by glutamate synthase (NADPH) large chain: Jden_1219; glutamate synthase (NADPH) small chain: Jden_1220.
- Pyridoxine <=> Pyridoxine phosphate. ATP + Pyridoxine <=> ADP + Pyridoxine phosphate (R01909, EC 2.7.1.35). Catalysed by pyridoxine kinase: Jden_0186.
- Acetate <=> Acetyl adenylate. ATP + Acetate <=> Diphosphate + Acetyl adenylate (R00316, EC 6.2.1.1). Catalysed by acetyl-CoA synthetase: Jden_2230.
- Acetyl adenylate <=> Acetyl-CoA. Acetyl adenylate + CoA <=> AMP + Acetyl-CoA (R00236, EC 6.2.1.1). Catalysed by acetyl-CoA synthetase: Jden_2230.
- Acetaldehyde <=> Acetate. Acetaldehyde + NAD+ + H2O <=> Acetate + NADH + H+ (R00710, EC 1.2.1.3). Catalysed by aldehyde dehydrogenase (NAD+): Jden_1965.
- Pyruvate <=> Acetyl-CoA. Pyruvate + CoA + NAD+ <=> Acetyl-CoA + CO2 + NADH + H+ (R00209, EC 1.2.1.104). Catalysed by pyruvate dehydrogenase E1 component: Jden_1512; dihydrolipoyl dehydrogenase: Jden_1475; pyruvate dehydrogenase E2 component (dihydrolipoyllysine-residue acetyltransferase): Jden_1476.
- Pyruvate <=> Acetyl-CoA. Acetyl-CoA + Formate <=> CoA + Pyruvate (R00212, EC 2.3.1.54). Catalysed by formate C-acetyltransferase: Jden_1398.
- Pyruvate <=> (S)-Lactate. (S)-Lactate + NAD+ <=> Pyruvate + NADH + H+ (R00703, EC 1.1.1.27). Catalysed by L-lactate dehydrogenase: Jden_1053.
- Pyruvate <=> L-Cysteine. L-Cysteine + H2O <=> Hydrogen sulfide + Pyruvate + Ammonia (R00782, EC 4.4.1.13). Catalysed by cysteine-S-conjugate beta-lyase: Jden_2509.
- L-Cystine <=> Thiocysteine. L-Cystine + H2O <=> Pyruvate + Ammonia + Thiocysteine (R02408, EC 4.4.1.13). Catalysed by cysteine-S-conjugate beta-lyase: Jden_2509.
- D-Alanine <=> D-Alanyl-D-alanine. ATP + 2 D-Alanine <=> ADP + Orthophosphate + D-Alanyl-D-alanine (R01150, EC 6.3.2.4). Catalysed by D-alanine-D-alanine ligase: Jden_1680, Jden_2550.
- Pyruvate <=> Mercaptopyruvate. Mercaptopyruvate + Thioredoxin <=> Hydrogen sulfide + Pyruvate + Thioredoxin disulfide (R03105, EC 2.8.1.2). Catalysed by thiosulfate/3-mercaptopyruvate sulfurtransferase: Jden_0631.
- Pyruvate <=> Acetate. Pyruvate + Ubiquinone + H2O <=> Acetate + Ubiquinol + CO2 (R03145, EC 1.2.5.1). Catalysed by pyruvate dehydrogenase (quinone): Jden_0024.
- L-Cysteine + [Enzyme]-cysteine <=> [Enzyme]-S-sulfanylcysteine. [Enzyme]-cysteine + L-Cysteine <=> [Enzyme]-S-sulfanylcysteine + L-Alanine (R07460, EC 2.8.1.7). Catalysed by cysteine desulfurase: Jden_1454, Jden_1722.
- Phosphoenolpyruvate <=> Pyruvate. Nucleoside triphosphate + Pyruvate <=> NDP + Phosphoenolpyruvate (R02320, EC 2.7.1.40). Catalysed by pyruvate kinase: Jden_1221.
- Oxaloacetate <=> L-Aspartate. L-Aspartate + H2O + Oxygen <=> Oxaloacetate + Ammonia + Hydrogen peroxide (R00357, EC 1.4.3.16). Catalysed by L-aspartate oxidase: Jden_2094.
- 2-Oxoglutarate <=> Succinyl-CoA. 2-Oxoglutarate + CoA + NAD+ <=> Succinyl-CoA + CO2 + NADH + H+ (R08549, EC 1.2.1.105). Catalysed by dihydrolipoyl dehydrogenase: Jden_1475; multifunctional 2-oxoglutarate metabolism enzyme: Jden_1806.
- D-Glutamate <=> D-Glutamine. D-Glutamine + H2O <=> D-Glutamate + Ammonia (R01579, EC 3.5.1.2). Catalysed by phosphoribosylformylglycinamidine synthase subunit PurQ / glutaminase: Jden_2410.
- 2-Hydroxy-6-oxoocta-2,4,7-trienoate <=> 3-Vinylcatechol. 3-Vinylcatechol + Oxygen <=> 2-Hydroxy-6-oxoocta-2,4,7-trienoate (R05404, EC 1.13.11.2). Catalysed by catechol 2,3-dioxygenase: Jden_0306.
- (S)-Methylmalonate semialdehyde <=> Methylmalonate. (S)-Methylmalonate semialdehyde + NAD+ + H2O <=> Methylmalonate + NADH + H+ (R03869, EC 1.2.1.3). Catalysed by aldehyde dehydrogenase (NAD+): Jden_1965.
- 2-Methylpropanoyl-CoA <=> [Dihydrolipoyllysine-residue (2-methylpropanoyl)transferase] S-(2-methylpropanoyl)dihydrolipoyllysine. 2-Methylpropanoyl-CoA + Enzyme N6-(dihydrolipoyl)lysine <=> CoA + [Dihydrolipoyllysine-residue (2-methylpropanoyl)transferase] S-(2-methylpropanoyl)dihydrolipoyllysine (R02662, EC 2.3.1.168). Catalysed by 2-oxoisovalerate dehydrogenase E2 component (dihydrolipoyl transacylase): Jden_2466.
- Mandelonitrile <=> Prunasin. Prunasin + H2O <=> Mandelonitrile + D-Glucose (R02558, EC 3.2.1.21). Catalysed by beta-glucosidase: Jden_0198, Jden_0471, Jden_0472, Jden_1770, Jden_2534; beta-glucosidase: Jden_1754, Jden_1879.
- Prunasin <=> Amygdalin. Prunasin + D-Glucose <=> Amygdalin + H2O (R02985, EC 3.2.1.21). Catalysed by beta-glucosidase: Jden_0198, Jden_0471, Jden_0472, Jden_1770, Jden_2534; beta-glucosidase: Jden_1754, Jden_1879.
- Quercetin <=> Isoquercitrin. Isoquercitrin + H2O <=> Quercetin + beta-D-Glucose (R13065, EC 3.2.1.21). Catalysed by beta-glucosidase: Jden_0198, Jden_0471, Jden_0472, Jden_1770, Jden_2534; beta-glucosidase: Jden_1754, Jden_1879.
- Itaconate <=> Itaconyl-CoA. ATP + Itaconate + CoA <=> ADP + Orthophosphate + Itaconyl-CoA (R02404, EC 6.2.1.5). Catalysed by succinyl-CoA synthetase alpha subunit: Jden_0672; succinyl-CoA synthetase beta subunit: Jden_0671.
- D-Fructose 6-phosphate <=> D-Fructose 1,6-bisphosphate. Diphosphate + D-Fructose 6-phosphate <=> Orthophosphate + D-Fructose 1,6-bisphosphate (R00764, EC 2.7.1.90). Catalysed by diphosphate-dependent phosphofructokinase: Jden_1438; ATP-dependent phosphofructokinase / diphosphate-dependent phosphofructokinase: Jden_1228.
- D-Ribulose 5-phosphate <=> D-Ribitol 5-phosphate. D-Ribitol 5-phosphate + NADP+ <=> D-Ribulose 5-phosphate + NADPH + H+ (R01525, EC 1.1.1.405). Catalysed by ribitol-5-phosphate 2-dehydrogenase (NADP+) / D-ribitol-5-phosphate cytidylyltransferase: Jden_1842.
- GTP <=> Guanosine 3'-diphosphate 5'-triphosphate. ATP + GTP <=> AMP + Guanosine 3'-diphosphate 5'-triphosphate (R00429, EC 2.7.6.5). Catalysed by GTP diphosphokinase / guanosine-3',5'-bis(diphosphate) 3'-diphosphatase: Jden_1363; GTP pyrophosphokinase: Jden_0358.
- Guanosine 3'-diphosphate 5'-triphosphate <=> Guanosine 3',5'-bis(diphosphate). Guanosine 3'-diphosphate 5'-triphosphate + H2O <=> Guanosine 3',5'-bis(diphosphate) + Orthophosphate (R03409, EC 3.6.1.11, 3.6.1.40). Catalysed by exopolyphosphatase / guanosine-5'-triphosphate,3'-diphosphate pyrophosphatase: Jden_1920.
- Guanosine 3',5'-bis(diphosphate) <=> GDP. Guanosine 3',5'-bis(diphosphate) + H2O <=> GDP + Diphosphate (R00336, EC 3.1.7.2). Catalysed by GTP diphosphokinase / guanosine-3',5'-bis(diphosphate) 3'-diphosphatase: Jden_1363.
- GDP <=> GTP. GTP + Pyruvate <=> GDP + Phosphoenolpyruvate (R00430, EC 2.7.1.40). Catalysed by pyruvate kinase: Jden_1221.
- GTP <=> 3',5'-Cyclic GMP. GTP <=> 3',5'-Cyclic GMP + Diphosphate (R00434, EC 4.6.1.1). Catalysed by adenylate cyclase: Jden_0852.
- Guanine <=> GMP. GMP + Diphosphate <=> Guanine + 5-Phospho-alpha-D-ribose 1-diphosphate (R01229, EC 2.4.2.8). Catalysed by hypoxanthine phosphoribosyltransferase: Jden_2105.
- Xanthine <=> Xanthosine 5'-phosphate. Xanthosine 5'-phosphate + Diphosphate <=> Xanthine + 5-Phospho-alpha-D-ribose 1-diphosphate (R02142, EC 2.4.2.8). Catalysed by hypoxanthine phosphoribosyltransferase: Jden_2105.
- Xanthosine 5'-phosphate <=> Xanthosine. Xanthosine 5'-phosphate + H2O <=> Xanthosine + Orthophosphate (R02719, EC 3.1.3.5). Catalysed by 5'-nucleotidase: Jden_0697; 5'-nucleotidase: Jden_2424.
- Xanthosine <=> Xanthine. Xanthosine + Orthophosphate <=> Xanthine + alpha-D-Ribose 1-phosphate (R02297, EC 2.4.2.1). Catalysed by purine-nucleoside phosphorylase: Jden_0835.
